MetaCyc:stachyose degradation in an organism or community that the file does not name
Subsystem of Model Exported from COBRA Toolbox (emilpaulitz/PCM), a genome-scale metabolic model of an organism or community that the file does not name. It holds 10 reactions and 2 genes.

1. UTP:alpha-D-galactose-1-phosphate uridylyltransferase, EC 2.7.7.10, 2.7.7.64
   Uridine triphosphate + alpha-D-Galactose 1-phosphate + 0.447002 prot_standard -> Diphosphate, Pyrophosphate + UDP-alpha-D-galactose + H+, proton  (chloroplast)
   Note: Evidence and GPR from Uniprot or BRENDA

2. UTP:alpha-D-galactose-1-phosphate uridylyltransferase (reversible), EC 2.7.7.10, 2.7.7.64
   Diphosphate, Pyrophosphate + UDP-alpha-D-galactose + H+, proton + 0.447002 prot_standard -> Uridine triphosphate + alpha-D-Galactose 1-phosphate  (chloroplast)
   Note: Evidence and GPR from Uniprot or BRENDA

3. UDPG pyrophosphorylase, EC 2.7.7.9
   Uridine triphosphate + H+, proton + Glucose 1-phosphate + 0.036522 prot_G00953 -> Diphosphate, Pyrophosphate + UDP-Glucose  (chloroplast)
   Genes: ATSah_0_3G51210

4. UDPG pyrophosphorylase (reversible), EC 2.7.7.9
   Diphosphate, Pyrophosphate + UDP-Glucose + 0.036522 prot_G00953 -> Uridine triphosphate + H+, proton + Glucose 1-phosphate  (chloroplast)
   Genes: ATSah_0_3G51210

5. UDP-glucose:alpha-D-galactose-1-phosphate uridylyltransferase (reversible), EC 2.7.7.12
   UDP-alpha-D-galactose + 2 H+, proton + Glucose 1-phosphate + 0.447002 prot_standard -> UDP-Glucose + alpha-D-Galactose 1-phosphate  (chloroplast)
   Note: Evidence and GPR from Uniprot or BRENDA

6. UDP-glucose:alpha-D-galactose-1-phosphate uridylyltransferase, EC 2.7.7.12
   UDP-Glucose + alpha-D-Galactose 1-phosphate + 0.447002 prot_standard -> UDP-alpha-D-galactose + 2 H+, proton + Glucose 1-phosphate  (chloroplast)
   Note: Evidence and GPR from Uniprot or BRENDA

7. UDPG epimerase (reversible), EC 5.1.3.2
   UDP-alpha-D-galactose + 0.188349 prot_G00622 -> UDP-Glucose  (chloroplast)
   Genes: ATSah_0_2G39230

8. UDPG epimerase, EC 5.1.3.2
   UDP-Glucose + 0.188349 prot_G00622 -> UDP-alpha-D-galactose  (chloroplast)
   Genes: ATSah_0_2G39230

9. ATP:alpha-D-galactose 1-phosphotransferase, EC 2.7.1.6
   Adenosine 5-triphosphate + H+, proton + alpha-D-Galactose + 0.447002 prot_standard -> Adenosine 5-diphosphate + alpha-D-Galactose 1-phosphate  (chloroplast)
   Note: Evidence and GPR from Uniprot or BRENDA

10. ATP:alpha-D-galactose 1-phosphotransferase (reversible), EC 2.7.1.6
   Adenosine 5-diphosphate + alpha-D-Galactose 1-phosphate + 0.447002 prot_standard -> Adenosine 5-triphosphate + H+, proton + alpha-D-Galactose  (chloroplast)
   Note: Evidence and GPR from Uniprot or BRENDA

Genes: ATSah_0_2G39230, ATSah_0_3G51210